Lactobacillus brevis strain JK09 (Tjmoutinho/Lactobacillus): Propanoate metabolism
Organism: Levilactobacillus brevis
8 reactions and 12 genes.
The model file names no subsystems; reactions are grouped by the subsystem or pathway that their identifiers have in BiGG, VMH, KEGG or MetaCyc, so a group may be only a fragment of its pathway.

1. Propane-1,2-diol hydro-lyase (rxn01709_c), EC 4.2.1.28
   1,2-Propanediol -> H2O + Propanal  (cytosol)
   Genes: 1580_._133_._peg_._2827 or 1580_._133_._peg_._2825 or 1580_._133_._peg_._2826

2. Propane-1,3-diol:NAD+ 1-oxidoreductase (rxn01710_c), EC 1.1.1.1, 1.1.1.202
   NADH + H+ + Propanal <-> NAD + Optal  (cytosol)
   Genes: 1580_._133_._peg_._2217

3. 3-oxopropanoate:NADP+ oxidoreductase (CoA-malonylating) (rxn00532_c), EC 1.2.1.-, 1.2.1.18, 1.2.1.75
   NADP + CoA + 3-Oxopropanoate <-> NADPH + H+ + Malonyl-CoA  (cytosol)
   Genes: 1580_._133_._peg_._264

4. ATP:propanoate phosphotransferase (rxn00985_c), EC 2.7.2.1, 2.7.2.15
   ATP + Propionate <-> ADP + Propionyl phosphate  (cytosol)
   Genes: (1580_._133_._peg_._189 or 1580_._133_._peg_._1912) or 1580_._133_._peg_._2813

5. propanoyl-CoA:phosphate propanoyltransferase (rxn00670_c), EC 2.3.1.-, 2.3.1.222, 2.3.1.8
   Phosphate + Propionyl-CoA <-> CoA + Propionyl phosphate  (cytosol)
   Genes: 1580_._133_._peg_._1617

6. (S)-Methylmalonyl-CoA hydrolase (rxn01995_c), EC 3.1.2.17
   H2O + D-methylmalonyl-CoA <-> CoA + H+ + Methylmalonate  (cytosol)
   Genes: 1580_._133_._peg_._2396

7. 2-Hydroxybutyrate:NAD+ oxidoreductase (rxn00741_c), EC 1.1.1.27
   NAD + 2-Hydroxybutyrate <-> NADH + H+ + 2-Oxobutyrate  (cytosol)
   Genes: 1580_._133_._peg_._1480 or 1580_._133_._peg_._416

8. propanoyl-CoA:formate C-propanoyltransferase (rxn04794_c), EC 2.3.1.-, 2.3.1.54
   CoA + 2-Oxobutyrate -> Formate + Propionyl-CoA  (cytosol)